Pathway: Nucleotide metabolism - Melaminivora suipulveris
KEGG pathway mela01232
Organism: Melaminivora suipulveris (Prokaryotes > Bacteria > Betaproteobacteria > Melaminivora)
Projected from a reference pathway through KEGG orthologs, so not all of it need apply to this organism.
Class: Pathway map

Deoxyribonucleotide biosynthesis, ADP/GDP/CDP/UDP => dATP/dGTP/dCTP/dUTP (module M00053, complete in this genome):
Step 1: ADP => dADP. dADP + Thioredoxin disulfide + H2O <=> Thioredoxin + ADP (R02017, EC 1.17.4.1). Catalysed by ribonucleoside-diphosphate reductase alpha chain: C6568_06890, C6568_11955; ribonucleoside-diphosphate reductase beta chain: C6568_11950.
Step 2: dADP <=> dATP. ATP + dADP <=> ADP + dATP (R01137, EC 2.7.4.6). Catalysed by nucleoside-diphosphate kinase: C6568_02640.
Step 3: New starting compound: GDP => dGDP. dGDP + Thioredoxin disulfide + H2O <=> GDP + Thioredoxin (R02019, EC 1.17.4.1). Catalysed by ribonucleoside-diphosphate reductase alpha chain: C6568_06890, C6568_11955; ribonucleoside-diphosphate reductase beta chain: C6568_11950.
Step 4: dGDP <=> dGTP. ATP + dGDP <=> ADP + dGTP (R01857, EC 2.7.4.6). Catalysed by nucleoside-diphosphate kinase: C6568_02640.
Step 5: New starting compound: CDP => dCDP. dCDP + Thioredoxin disulfide + H2O <=> Thioredoxin + CDP (R02024, EC 1.17.4.1). Catalysed by ribonucleoside-diphosphate reductase alpha chain: C6568_06890, C6568_11955; ribonucleoside-diphosphate reductase beta chain: C6568_11950.
Step 6: dCDP <=> dCTP. ATP + dCDP <=> ADP + dCTP (R02326, EC 2.7.4.6). Catalysed by nucleoside-diphosphate kinase: C6568_02640.
Step 7: New starting compound: UDP <=> dUDP. dUDP + Thioredoxin disulfide + H2O <=> Thioredoxin + UDP (R02018, EC 1.17.4.1). Catalysed by ribonucleoside-diphosphate reductase alpha chain: C6568_06890, C6568_11955; ribonucleoside-diphosphate reductase beta chain: C6568_11950.
Step 8: dUDP <=> dUTP. ATP + dUDP <=> ADP + dUTP (R02331, EC 2.7.4.6). Catalysed by nucleoside-diphosphate kinase: C6568_02640.

Pyrimidine deoxyribonucleotide biosynthesis, UDP => dTTP (module M00938, complete in this genome):
Step 1: UDP <=> dUDP. Reaction R02018 (C6568_06890, C6568_11955, C6568_11950), as in step 7 of module M00053.
Step 2: dUDP <=> dUTP. Reaction R02331 (C6568_02640), as in step 8 of module M00053.
Step 3: dUTP => dUMP. dUTP + H2O <=> dUMP + Diphosphate (R02100, EC 3.6.1.23). Catalysed by dUTP diphosphatase: C6568_13545.
Step 4: dUMP => dTMP. dUMP + 5,10-Methylenetetrahydrofolate <=> Dihydrofolate + dTMP (R02101, EC 2.1.1.45). Catalysed by thymidylate synthase: C6568_02475.
Step 5: dTMP => dTDP. ATP + dTMP <=> ADP + dTDP (R02094, EC 2.7.4.9). Catalysed by dTMP kinase: C6568_00050.
Step 6: dTDP <=> dTTP. ATP + dTDP <=> ADP + dTTP (R02093, EC 2.7.4.6). Catalysed by nucleoside-diphosphate kinase: C6568_02640.

Guanine ribonucleotide biosynthesis, IMP => GDP,GTP (module M00050, complete in this genome):
Step 1: IMP => Xanthosine 5'-phosphate. IMP + NAD+ + H2O <=> Xanthosine 5'-phosphate + NADH + H+ (R01130, EC 1.1.1.205). Catalysed by IMP dehydrogenase: C6568_15010.
Step 2: Xanthosine 5'-phosphate => GMP. ATP + Xanthosine 5'-phosphate + Ammonia <=> AMP + Diphosphate + GMP (R01230, EC 6.3.5.2). Catalysed by GMP synthase (glutamine-hydrolysing): C6568_15020, C6568_16700. Alternatively: ATP + Xanthosine 5'-phosphate + L-Glutamine + H2O <=> AMP + Diphosphate + GMP + L-Glutamate (R01231, EC 6.3.5.2). Catalysed by GMP synthase (glutamine-hydrolysing): C6568_15020, C6568_16700.
Step 3: GMP <=> GDP. ATP + GMP <=> ADP + GDP (R00332, EC 2.7.4.8). Catalysed by guanylate kinase: C6568_13260.
Step 4: GDP <=> GTP. ATP + GDP <=> ADP + GTP (R00330, EC 2.7.4.6). Catalysed by nucleoside-diphosphate kinase: C6568_02640.

Pyrimidine ribonucleotide biosynthesis, UMP => UDP/UTP,CDP/CTP (module M00052, complete in this genome):
Step 1: UMP <=> UDP. ATP + UMP <=> ADP + UDP (R00158, EC 2.7.4.22). Catalysed by uridylate kinase: C6568_17610.
Step 2: UDP <=> UTP. ATP + UDP <=> ADP + UTP (R00156, EC 2.7.4.6). Catalysed by nucleoside-diphosphate kinase: C6568_02640.
Step 3: UTP => CTP. ATP + UTP + Ammonia <=> ADP + Orthophosphate + CTP (R00571, EC 6.3.4.2). Catalysed by CTP synthase: pyrG (C6568_13530). Alternatively: ATP + UTP + L-Glutamine + H2O <=> ADP + Orthophosphate + CTP + L-Glutamate (R00573, EC 6.3.4.2). Catalysed by CTP synthase: pyrG.
Step 4: CTP <=> CDP. ATP + CDP <=> ADP + CTP (R00570, EC 2.7.4.6). Catalysed by nucleoside-diphosphate kinase: C6568_02640.

Adenine ribonucleotide degradation, AMP => Urate (module M00958, complete in this genome):
Step 1: AMP => IMP. Reaction R00181. No gene is listed for this step.
Step 2: IMP => Inosine. IMP + H2O <=> Inosine + Orthophosphate (R01126, EC 3.1.3.5). Catalysed by 5'-nucleotidase: C6568_05005; 5'/3'-nucleotidase: C6568_02670; 5'-nucleotidase / UDP-sugar diphosphatase: C6568_04870.
Step 3: From the substrate of step 1: AMP => Adenosine. AMP + H2O <=> Adenosine + Orthophosphate (R00183, EC 3.1.3.5). Catalysed by 5'-nucleotidase: C6568_05005; 5'/3'-nucleotidase: C6568_02670; 5'-nucleotidase / UDP-sugar diphosphatase: C6568_04870.
Step 4: Adenosine => Inosine. Adenosine + H2O <=> Inosine + Ammonia (R01560, EC 3.5.4.4). Catalysed by purine-nucleoside/S-methyl-5'-thioadenosine phosphorylase / adenosine deaminase: pgeF (C6568_00840).
Step 5: Inosine <=> Hypoxanthine. Inosine + Orthophosphate <=> Hypoxanthine + alpha-D-Ribose 1-phosphate (R01863, EC 2.4.2.1). Catalysed by purine-nucleoside/S-methyl-5'-thioadenosine phosphorylase / adenosine deaminase: pgeF; purine/pyrimidine-nucleoside phosphorylase: C6568_15485.
Step 6: Hypoxanthine => Xanthine. Hypoxanthine + NAD+ + H2O <=> Xanthine + NADH + H+ (R01768, EC 1.17.1.4). Catalysed by xanthine dehydrogenase YagR molybdenum-binding subunit: C6568_03445; xanthine dehydrogenase YagS FAD-binding subunit: C6568_03440; xanthine dehydrogenase small subunit: xdhA (C6568_13915); xanthine dehydrogenase large subunit: xdhB (C6568_13910); xanthine dehydrogenase YagT iron-sulfur-binding subunit: C6568_03435.
Step 7: Xanthine => Urate. Xanthine + NAD+ + H2O <=> Urate + NADH + H+ (R02103, EC 1.17.1.4). Catalysed by xanthine dehydrogenase YagR molybdenum-binding subunit: C6568_03445; xanthine dehydrogenase YagS FAD-binding subunit: C6568_03440; xanthine dehydrogenase small subunit: xdhA; xanthine dehydrogenase large subunit: xdhB; xanthine dehydrogenase YagT iron-sulfur-binding subunit: C6568_03435.

Adenine ribonucleotide biosynthesis, IMP => ADP,ATP (module M00049, complete in this genome):
Step 1: IMP => N6-(1,2-Dicarboxyethyl)-AMP. GTP + IMP + L-Aspartate <=> GDP + Orthophosphate + N6-(1,2-Dicarboxyethyl)-AMP (R01135, EC 6.3.4.4). Catalysed by adenylosuccinate synthase: C6568_02565.
Step 2: N6-(1,2-Dicarboxyethyl)-AMP => AMP. N6-(1,2-Dicarboxyethyl)-AMP <=> Fumarate + AMP (R01083, EC 4.3.2.2). Catalysed by adenylosuccinate lyase: C6568_10150.
Step 3: AMP <=> ADP. ATP + AMP <=> 2 ADP (R00127, EC 2.7.4.3). Catalysed by adenylate kinase: C6568_01675.
Step 4: ADP <=> ATP. ATP + NDP <=> ADP + Nucleoside triphosphate (R00331, EC 2.7.4.6). Catalysed by nucleoside-diphosphate kinase: C6568_02640.

Guanine ribonucleotide degradation, GMP => Urate (module M00959, complete in this genome):
Step 1: GMP => Guanosine. GMP + H2O <=> Guanosine + Orthophosphate (R01227, EC 3.1.3.5). Catalysed by 5'-nucleotidase: C6568_05005; 5'/3'-nucleotidase: C6568_02670; 5'-nucleotidase / UDP-sugar diphosphatase: C6568_04870.
Step 2: Guanosine <=> Guanine. Guanosine + Orthophosphate <=> Guanine + alpha-D-Ribose 1-phosphate (R02147, EC 2.4.2.1). Catalysed by purine-nucleoside/S-methyl-5'-thioadenosine phosphorylase / adenosine deaminase: pgeF; purine/pyrimidine-nucleoside phosphorylase: C6568_15485.
Step 3: Guanine => Xanthine. Guanine + H2O <=> Xanthine + Ammonia (R01676, EC 3.5.4.3). Catalysed by guanine deaminase: guaD (C6568_14235).
Step 4: Xanthine => Urate. Reaction R02103 (C6568_03445, C6568_03440, xdhA, xdhB, C6568_03435), as in step 7 of module M00958.

Further reactions:
* AMP => Adenine. AMP + H2O <=> Adenine + D-Ribose 5-phosphate (R00182, EC 3.2.2.4). Catalysed by AMP nucleosidase: C6568_06310.
* Adenine <=> AMP. AMP + Diphosphate <=> Adenine + 5-Phospho-alpha-D-ribose 1-diphosphate (R00190, EC 2.4.2.7). Catalysed by adenine phosphoribosyltransferase: C6568_09310.
* Adenine => Hypoxanthine. Adenine + H2O <=> Hypoxanthine + Ammonia (R01244, EC 3.5.4.2). Catalysed by adenine deaminase: C6568_13955.
* GMP => IMP. IMP + Ammonia + NADP+ <=> GMP + NADPH + H+ (R01134, EC 1.7.1.7). Catalysed by GMP reductase: C6568_14020.
* dGTP => Deoxyguanosine. dGTP + H2O <=> Deoxyguanosine + Triphosphate (R01856, EC 3.1.5.1). Catalysed by dGTPase: C6568_04415.
* dGMP => Deoxyguanosine. dGMP + H2O <=> Deoxyguanosine + Orthophosphate (R01968, EC 3.1.3.5). Catalysed by 5'-nucleotidase: C6568_05005; 5'/3'-nucleotidase: C6568_02670; 5'-nucleotidase / UDP-sugar diphosphatase: C6568_04870.
* dGMP <=> dGDP. ATP + dGMP <=> ADP + dGDP (R02090, EC 2.7.4.8). Catalysed by guanylate kinase: C6568_13260.
* Uracil => UMP. UMP + Diphosphate <=> Uracil + 5-Phospho-alpha-D-ribose 1-diphosphate (R00966, EC 2.4.2.9). Catalysed by uracil phosphoribosyltransferase: C6568_00260; pyrimidine operon attenuation protein / uracil phosphoribosyltransferase: C6568_12270.
* UMP => Uridine. UMP + H2O <=> Uridine + Orthophosphate (R00963, EC 3.1.3.5). Catalysed by 5'-nucleotidase: C6568_05005; 5'/3'-nucleotidase: C6568_02670; 5'-nucleotidase / UDP-sugar diphosphatase: C6568_04870.
* Uridine <=> Uracil. Uridine + Orthophosphate <=> Uracil + alpha-D-Ribose 1-phosphate (R01876, EC 2.4.2.2). Catalysed by purine/pyrimidine-nucleoside phosphorylase: C6568_15485.
* CMP => Cytidine. CMP + H2O <=> Cytidine + Orthophosphate (R00511, EC 3.1.3.5). Catalysed by 5'-nucleotidase: C6568_05005; 5'/3'-nucleotidase: C6568_02670; 5'-nucleotidase / UDP-sugar diphosphatase: C6568_04870.
* Cytidine <=> Cytosine. Cytidine + Orthophosphate <=> Cytosine + alpha-D-Ribose 1-phosphate (R02296, EC 2.4.2.2). Catalysed by purine/pyrimidine-nucleoside phosphorylase: C6568_15485.
* dUMP => dUDP. ATP + dUMP <=> ADP + dUDP (R02098, EC 2.7.4.9). Catalysed by dTMP kinase: C6568_00050.
* dUMP => Deoxyuridine. dUMP + H2O <=> Deoxyuridine + Orthophosphate (R02102, EC 3.1.3.5). Catalysed by 5'-nucleotidase: C6568_05005; 5'/3'-nucleotidase: C6568_02670; 5'-nucleotidase / UDP-sugar diphosphatase: C6568_04870.
* dCMP => Deoxycytidine. dCMP + H2O <=> Deoxycytidine + Orthophosphate (R01664, EC 3.1.3.5). Catalysed by 5'-nucleotidase: C6568_05005; 5'/3'-nucleotidase: C6568_02670; 5'-nucleotidase / UDP-sugar diphosphatase: C6568_04870.
* dCTP => dUTP. dCTP + H2O <=> dUTP + Ammonia (R02325, EC 3.5.4.13). Catalysed by dCTP deaminase: C6568_14240.
* dTMP => Thymidine. dTMP + H2O <=> Thymidine + Orthophosphate (R01569, EC 3.1.3.5). Catalysed by 5'-nucleotidase: C6568_05005; 5'/3'-nucleotidase: C6568_02670; 5'-nucleotidase / UDP-sugar diphosphatase: C6568_04870.
* Thymidine <=> Thymine. Thymidine + Orthophosphate <=> Thymine + 2-Deoxy-D-ribose 1-phosphate (R01570, EC 2.4.2.2). Catalysed by purine/pyrimidine-nucleoside phosphorylase: C6568_15485.
* dTTP => dTMP. dTTP + H2O <=> dTMP + Diphosphate (R11323, EC 3.6.1.-). Catalysed by nucleoside triphosphate pyrophosphatase: C6568_00300.
* Adenosine <=> AMP. ATP + Adenosine <=> ADP + AMP (R00185, EC 2.7.1.20). Catalysed by adenosine kinase: C6568_11940.
* Adenosine <=> Adenine. Adenosine + Orthophosphate <=> Adenine + alpha-D-Ribose 1-phosphate (R01561, EC 2.4.2.1). Catalysed by purine-nucleoside/S-methyl-5'-thioadenosine phosphorylase / adenosine deaminase: pgeF; purine/pyrimidine-nucleoside phosphorylase: C6568_15485.
* Xanthosine 5'-phosphate => Xanthosine. Xanthosine 5'-phosphate + H2O <=> Xanthosine + Orthophosphate (R02719, EC 3.1.3.5). Catalysed by 5'-nucleotidase: C6568_05005; 5'/3'-nucleotidase: C6568_02670; 5'-nucleotidase / UDP-sugar diphosphatase: C6568_04870.
* Xanthosine <=> Xanthine. Xanthosine + Orthophosphate <=> Xanthine + alpha-D-Ribose 1-phosphate (R02297, EC 2.4.2.1). Catalysed by purine/pyrimidine-nucleoside phosphorylase: C6568_15485.
* UTP => UMP. UTP + H2O <=> UMP + Diphosphate (R00662, EC 3.6.1.-). Catalysed by nucleoside triphosphate pyrophosphatase: C6568_00300.
* CTP => CMP. CTP + H2O <=> CMP + Diphosphate (R00515, EC 3.6.1.-). Catalysed by nucleoside triphosphate pyrophosphatase: C6568_00300.
* XTP => Xanthosine 5'-phosphate. XTP + H2O <=> Xanthosine 5'-phosphate + Diphosphate (R02720, EC 3.6.1.66). Catalysed by XTP/dITP diphosphohydrolase: rdgB (C6568_13235).
* dIDP <=> dITP. ATP + dIDP <=> ADP + dITP (R03530, EC 2.7.4.6). Catalysed by nucleoside-diphosphate kinase: C6568_02640.
* dITP => 2'-Deoxyinosine 5'-phosphate. dITP + H2O <=> 2'-Deoxyinosine 5'-phosphate + Diphosphate (R03531, EC 3.6.1.66). Catalysed by XTP/dITP diphosphohydrolase: rdgB.
* 2'-Deoxyinosine 5'-phosphate => Deoxyinosine. 2'-Deoxyinosine 5'-phosphate + H2O <=> Deoxyinosine + Orthophosphate (R12958, EC 3.1.3.5). Catalysed by 5'-nucleotidase: C6568_05005; 5'/3'-nucleotidase: C6568_02670; 5'-nucleotidase / UDP-sugar diphosphatase: C6568_04870.
* IDP <=> ITP. ATP + IDP <=> ADP + ITP (R00722, EC 2.7.4.6). Catalysed by nucleoside-diphosphate kinase: C6568_02640.
* dAMP <=> dADP. ATP + dAMP <=> ADP + dADP (R01547, EC 2.7.4.3). Catalysed by adenylate kinase: C6568_01675.
* dAMP => Deoxyadenosine. dAMP + H2O <=> Deoxyadenosine + Orthophosphate (R02088, EC 3.1.3.5). Catalysed by 5'-nucleotidase: C6568_05005; 5'/3'-nucleotidase: C6568_02670; 5'-nucleotidase / UDP-sugar diphosphatase: C6568_04870.

Modules complete in this genome:
* Adenine ribonucleotide biosynthesis, IMP => ADP,ATP (M00049)
* Guanine ribonucleotide biosynthesis, IMP => GDP,GTP (M00050)
* Pyrimidine ribonucleotide biosynthesis, UMP => UDP/UTP,CDP/CTP (M00052)
* Deoxyribonucleotide biosynthesis, ADP/GDP/CDP/UDP => dATP/dGTP/dCTP/dUTP (M00053)
* Pyrimidine deoxyribonucleotide biosynthesis, UDP => dTTP (M00938)
* Guanine ribonucleotide degradation, GMP => Urate (M00959)
* Adenine ribonucleotide degradation, AMP => Urate (M00958)
